De Novo Triacylglycerol Biosynthesis TG(18:2(9Z,12Z)/22:0/22:4(7Z,10Z,13Z,16Z)) (SMP0090841, PW091861)

Organism: Rattus norvegicus
Category: Metabolic

Summary
A triglyceride (TG, triacylglycerol, TAG, or triacylglyceride) is an ester derived from glycerol and three fatty acids. Triglycerides are the main constituents of body fat in humans and other animals, as well as vegetable fat. They are also present in the blood to enable the bidirectional transference of adipose fat and blood glucose from the liver, and are a major component of human skin oils (Wikipedia). De novo biosynthesis of triglycerides is also known as the phosphatidic acid pathway, and it is mainly associated with the liver and adipose tissue. All membrane-localized enzymes are coloured dark green in the image. First, dihydroxyacetone phosphate (or glycerone phosphate) from glycolysis is used by the cytosolic enzyme glycerol-3-phosphate dehydrogenase [NAD(+)] to synthesize sn-glycerol 3-phosphate. Second, the mitochondrial outer membrane enzyme glycerol-3-phosphate acyltransferase esterifies an acyl-group to the sn-1 position of sn-glycerol 3-phosphate to form 1-acyl-sn-glycerol 3-phosphate (lysophosphatidic acid or LPA). The next three steps are localized to the endoplasmic reticulum membrane. The enzyme 1-acyl-sn-glycerol-3-phosphate acyltransferase converts LPA into phosphatidic acid (1,2-diacyl-sn-glycerol 3-phosphate) by esterifying an acyl-group to the sn-2 position of the glycerol backbone. Next, magnesium-dependent phosphatidate phosphatase catalyzes the conversion of phosphatidic acid into diacylglycerol. Last, the enzyme diacylglycerol O-acyltransferase synthesizes triacylglycerol from diacylglycerol and a fatty acyl-CoA.

Proteins
Glycerol-3-phosphate dehydrogenase [NAD(+)] (Gpd1l, D3ZAP9); Glycerol-3-phosphate acyltransferase 2, mitochondrial (Gpat2, D3ZI76); 1-acylglycerol-3-phosphate O-acyltransferase 1; Lipin 2; Diacylglycerol O-acyltransferase 1 (Dgat1, Q9ERM3)

Metabolites
Adrenoyl-CoA; Coenzyme A; DG(18:2(9Z,12Z)/22:0/0:0); Dihydroxyacetone phosphate; Docosanoyl-CoA; Glycerol 3-phosphate; Hydrogen Ion; LPA(18:2(9Z,12Z)/0:0); Linoleoyl-CoA; NAD; NADH; PA(18:2(9Z,12Z)/22:0); Phosphate; TG(18:2(9Z,12Z)/22:0/22:4(7Z,10Z,13Z,16Z)); Water

Reactions
1. NADH + Dihydroxyacetone phosphate + Hydrogen Ion => NAD + Glycerol 3-phosphate; catalysed by Glycerol-3-phosphate dehydrogenase [NAD(+)], cytoplasmic (Gpd1l)
2. Linoleoyl-CoA + Glycerol 3-phosphate => Coenzyme A + LPA(18:2(9Z,12Z)/0:0); catalysed by Glycerol-3-phosphate acyltransferase 2, mitochondrial (Gpat2)
3. Transport: LPA(18:2(9Z,12Z)/0:0) [Mitochondrial Outer Membrane] => LPA(18:2(9Z,12Z)/0:0) [Endoplasmic Reticulum Membrane]
4. LPA(18:2(9Z,12Z)/0:0) + Docosanoyl-CoA => Coenzyme A + PA(18:2(9Z,12Z)/22:0); catalysed by 1-acylglycerol-3-phosphate O-acyltransferase 1
5. Water + PA(18:2(9Z,12Z)/22:0) => DG(18:2(9Z,12Z)/22:0/0:0) + Phosphate; catalysed by Lipin 2
6. DG(18:2(9Z,12Z)/22:0/0:0) + Adrenoyl-CoA => Coenzyme A + TG(18:2(9Z,12Z)/22:0/22:4(7Z,10Z,13Z,16Z)); catalysed by Diacylglycerol O-acyltransferase (Dgat1)

Linked pathways
Glycolysis via Dihydroxyacetone phosphate